One subsystem of AGORA2 Clostridioides difficile 630, a genome-scale metabolic model of Clostridioides difficile 630, version 2.01: 21 reactions and 25 genes.

1. 3-deoxy-D-arabino-heptulosonate 7-phosphate synthetase, EC 4.1.2.15
   D-Erythrose 4-phosphate + H2O + Phosphoenolpyruvate -> 2-Dehydro-3-deoxy-D-arabino-heptonate 7-phosphate + phosphate  (cytosol)
   Genes: unknown genes and (CDIF630_RS08175 or CDIF630_RS10205)

2. 3-dehydroquinate synthase, EC 4.2.3.4
   2-Dehydro-3-deoxy-D-arabino-heptonate 7-phosphate -> 3-Dehydroquinate + phosphate  (cytosol)
   Genes: CDIF630_RS10210 or aroB

3. 3-dehydroquinate dehydratase, irreversible, EC 4.2.1.10
   3-Dehydroquinate -> 3-Dehydroshikimate + H2O  (cytosol)
   Genes: CDIF630_RS12345

4. shikimate dehydrogenase, EC 1.1.1.25
   3-Dehydroshikimate + H+ + NADPH <-> NADP+ + Shikimate  (cytosol)
   Genes: CDIF630_RS10230 or CDIF630_RS14870 or (WP_011861653.1 or aroE)

5. shikimate kinase, EC 2.7.1.71
   ATP + Shikimate -> ADP + H+ + Shikimate 5-phosphate  (cytosol)
   Genes: 272563.8.1929_1.peg

6. 3-phosphoshikimate 1-carboxyvinyltransferase, EC 2.5.1.19
   Phosphoenolpyruvate + Shikimate 5-phosphate <-> 5-O-(1-Carboxyvinyl)-3-phosphoshikimate + phosphate  (cytosol)
   Genes: 272563.8.1925_6.peg

7. chorismate synthase, EC 4.2.3.5
   5-O-(1-Carboxyvinyl)-3-phosphoshikimate -> chorismate + phosphate  (cytosol)
   Genes: 272563.8.1926_9.peg

8. chorismate mutase, EC 5.4.99.5
   chorismate -> Prephenate  (cytosol)
   Genes: 272563.8.1927_10_13.peg or 272563.8.911_10.peg

9. L-arogenate:2-oxoglutarate aminotransferase, EC 2.6.1.57
   L-Arogenate + Oxaloacetate <-> L-aspartate + Prephenate  (cytosol)
   Genes: 272563.8.1124_21.peg or 272563.8.122_21.peg or 272563.8.1625_20.peg or 272563.8.2499_16_21.peg or 272563.8.2499_16_21.peg or 272563.8.2606_21.peg or 272563.8.2624_20.peg or 272563.8.2955_21_16.peg or 272563.8.2955_21_16.peg or 272563.8.3606_21.peg

10. prephenate dehydratase, EC 4.2.1.51
   H+ + Prephenate -> CO2 + H2O + keto-phenylpyruvate  (cytosol)
   Genes: 272563.8.1927_10_13.peg

11. indolepyruvate ferredoxin oxidoreductase (phenylpyvurate), EC 1.2.7.8
   CoA + Oxidized ferredoxin + H+ + keto-phenylpyruvate <-> CO2 + Reduced ferredoxin + phenylacetyl-CoA(4-)  (cytosol)

12. Cinnamate reductase
   trans-Cinnamate + Reduced ferredoxin <-> Oxidized ferredoxin + Phenylpropanoate  (cytosol)

13. phenylacetate-CoA ligase, EC 6.2.1.30
   ATP + CoA + phenylacetate <-> AMP + phenylacetyl-CoA(4-) + Diphosphate  (cytosol)

14. Phenylalanine Transaminase, EC 2.6.1.1, 2.6.1.42, 2.6.1.5, 2.6.1.57, 2.6.1.58, 2.6.1.9
   2-Oxoglutarate + L-phenylalanine <-> L-glutamate + keto-phenylpyruvate  (cytosol)
   Genes: 272563.8.1124_21.peg or 272563.8.122_21.peg or 272563.8.1625_20.peg or 272563.8.2499_16_21.peg or 272563.8.2499_16_21.peg or 272563.8.2606_21.peg or 272563.8.2624_20.peg or 272563.8.2955_21_16.peg or 272563.8.2955_21_16.peg or 272563.8.3606_21.peg

15. Phenylpyruvate decarboxylase
   H+ + keto-phenylpyruvate -> CO2 + phenylacetaldehyde  (cytosol)
   Genes: aspD

16. Phenyllactate oxidoreductase, EC 1.1.1.222, 1.1.1.237
   NAD+ + Phenyllactate <-> H+ + NADH + keto-phenylpyruvate  (cytosol)

17. 3,4-dihydroxy-L-phenylalanine:oxygen oxidoreductase (deaminating)
   2 L-dopa <-> 2 3-(4-hydroxyphenyl)pyruvate + 2 Ammonium  (cytosol)
   Genes: KNZ77_RS10330

18. 2-hydroxy-6-ketonona-2,4-dienedioic acid hydrolase, EC 3.7.1.-
   H2O + 2-Hydroxy-6-oxonona-2,4-diene-1,9-dioate -> H+ + 2-Oxopent-4-enoate + Succinate  (cytosol)
   Genes: CDIF630_RS18745

19. 2-hydroxy-6-ketononotrienedioate hydrolase, EC 3.7.1.14
   H2O + 2-hydroxy-6-ketononatrienedioate -> Fumarate + H+ + 2-Oxopent-4-enoate  (cytosol)
   Genes: CDIF630_RS18745

20. phenylacrylic acid decarboxylase
   trans-4-coumarate + H+ <-> 4-Vinylphenol + CO2  (cytosol)
   Genes: aspD

21. Phenyllactate dehydratase
   Phenyllactate -> trans-Cinnamate + H2O  (cytosol)

Subsystem: Phenylalanine metabolism